Pentose and glucuronate interconversions in Stenotrophomonas maltophilia K279a
Subsystem of AGORA2 Stenotrophomonas maltophilia K279a, a genome-scale metabolic model of Stenotrophomonas maltophilia K279a, version 2.01. It holds 12 reactions and 17 genes.

reaction | equation | compartment | EC | gene rule | PMID
arabinose-5-phosphate isomerase | D-ribulose 5-phosphate(2-) <=> D-Arabinose 5-phosphate | cytosol | 5.3.1.13 | SMLT_RS05410 | -
D-Arabinonate hydro-lyase | D-Arabinonate <=> 2-Dehydro-3-deoxy-D-xylonate + H2O | cytosol | - | WP_012479975.1 | -
L-arabinose isomerase | L-arabinose <=> L-Ribulose | cytosol | 5.3.1.4 | SMLT_RS03110 | -
2-dehydro-3-deoxygluconokinase | 2-Dehydro-3-deoxy-D-gluconate + ATP => 2-Dehydro-3-deoxy-D-gluconate 6-phosphate + ADP + H+ | cytosol | 2.7.1.178, 2.7.1.45 | SMLT_RS12430 | -
D ribose aldose ketose isomerase | D-ribose <=> D-ribulose | cytosol | - | SMLT_RS16290 | -
D-Galactono-1,4-lactone hydroxyacylhydrolase | gamma-D-Galactonolactone + H2O <=> D-Galactonate + H+ | cytosol | - | arfB [WP_005407644.1] | -
ATP:D-ribulose-5-phosphate 1-phosphotransferase | ATP + D-ribulose 5-phosphate(2-) <=> ADP + H+ + D-Ribulose 1,5-bisphosphate | cytosol | 2.7.1.19 | SMLT_RS02050 | -
L-ribulose-5-phosphate 3-epimerase | L-Ribulose 5-phosphate <=> L-Xylulose 5-phosphate | cytosol | 5.1.3.22, 5.-.-.- | 522373.3.4085_38.peg | -
L-ribulose-phosphate 4-epimerase | L-Ribulose 5-phosphate <=> D-xylulose 5-phosphate(2-) | cytosol | 5.1.3.4 | WP_012480048.1 | -
UDP-4-deoxy-4-formamido-L-arabinose:undecaprenyl-phosphate 4-deoxy-4-formamido-L-arabinosyltransferase | Uridine 5-diphospho-beta-(4-deoxy-4-formamido-L-arabinose) + Undecaprenyl phosphate <=> Undecaprenyl phosphate alpha-L-Ara4FN + UDP | cytosol | - | SMLT_RS01215 | -
UDPglucoseNAD+ oxidoreductase | H2O + 2 NAD+ + UDPglucose <=> 3 H+ + 2 NADH + UDP-D-glucuronate | cytosol | 1.1.1.22 | SMLT_RS15145 or K7574_RS13310 [WP_005410257.1] or SMLT_RS08155 | -
xylose isomerase | aldehydo-D-xylose <=> D-xylulose | cytosol | 5.3.1.5 | (K7574_RS05505 [WP_012479398.1] or WP_012479075.1) or (SMLT_RS08605 or WP_012479764.1) | -

Genes: SMLT_RS05410, WP_012479975.1, SMLT_RS03110, SMLT_RS12430, SMLT_RS16290, arfB, SMLT_RS02050, 522373.3.4085_38.peg, WP_012480048.1, SMLT_RS01215, SMLT_RS15145, K7574_RS13310, SMLT_RS08155, K7574_RS05505, WP_012479075.1, SMLT_RS08605, WP_012479764.1